Vancomycin resistance - Serratia sp. NGAS9
KEGG pathway sern01502
Organism: Serratia sp. NGAS9 (Prokaryotes > Bacteria > Enterobacteria > Serratia)
The steps and any description are KEGG's general ones. This genome's genes are matched to them by orthology.
Only part of this genome's gene assignments is listed here.
Class: Human Diseases > Drug resistance: antimicrobial

## Genes
  mraY (GUC32_03450): phospho-N-acetylmuramoyl-pentapeptide-transferase [K01000; EC 2.7.8.13]
  dadX (GUC32_13545): alanine racemase [K01775; EC 5.1.1.1]
  alr (GUC32_22030): alanine racemase [K01775; EC 5.1.1.1]
  murF (GUC32_03445): UDP-N-acetylmuramoyl-tripeptide--D-alanyl-D-alanine ligase [K01929; EC 6.3.2.10]
  murG (GUC32_03465): UDP-N-acetylglucosamine--N-acetylmuramyl-(pentapeptide) pyrophosphoryl-undecaprenol N-acetylglucosamine transferase [K02563; EC 2.4.1.227]
